One subsystem of modelDecompSCT_new2 (opencobra/COBRA.papers), a genome-scale metabolic model of Homo sapiens: 25 reactions and 26 genes.

reaction | equation | compartment | EC | gene rule | PMID
Phenylalanine Transaminase, Mitochondrial | 2-Oxoglutarate + L-Phenylalanine <-> L-Glutamate + Keto-Phenylpyruvate | several | 2.6.1.1, 2.6.1.5, 2.6.1.57 | TAT or GOT2 | -
Phenylpyruvate:Oxygen Oxidoreductase (Hydroxylating, Decarboxylating) | Oxygen + Keto-Phenylpyruvate -> CO2 + 2-Hydroxyphenylacetate | several | 1.13.11.27 | HPD | -
Formation of Phenyl-Lactate | NAD+ + Phenyllactate <-> H+ + NADH + Keto-Phenylpyruvate | several | - | - | -
L-Phenylalanine, Tetrahydrobiopterin:Oxygen Oxidoreductase (4-Hydroxylating) | Oxygen + 5,6,7,8-Tetrahydrobiopterin + L-Phenylalanine -> L-Tyrosine + 4A-Hydroxytetrahydrobiopterin | several | - | PAH | -
L-Tyrosine, Tetrahydrobiopterin:Oxygen Oxidoreductase (3-Hydroxylating) | Oxygen + 5,6,7,8-Tetrahydrobiopterin + L-Tyrosine -> H2O + L-Dopa + 6,7-Dihydrobiopterin | several | - | TH | -
HMR 6876 | 2-Carboxy-2,3-Dihydro-5,6-Dihydroxyindole + L-Dopaquinone <-> L-Dopa + L-Dopachromate | several | - | - | -
L-Tyrosine:Oxygen Oxidoreductase | Oxygen + 2 H+ + L-Tyrosine -> H2O + L-Dopa | several | - | TYR | -
L-Tyrosine, L-Dopa:Oxygen Oxidoreductase | Oxygen + L-Tyrosine -> H2O + L-Dopaquinone | several | - | TYR | -
L-Phenylalanine Carboxy-Lyase | H+ + L-Phenylalanine -> CO2 + 2-Phenylethanaminium | several | 4.1.1.28, 4.1.1.53 | DDC | -
Phenylacetaldehyde:NAD+ Oxidoreductase Phenylalanine Metabolism Styrene Degradation | H2O + NAD+ + Phenylacetaldehyde -> 2 H+ + NADH + Phenylacetate | several | - | ALDH3B1 or ALDH3A1 or ALDH3B2 or ALDH1A3 | -
Phenylacetate Coenzyme A Ligase | ATP + CoA + Phenylacetate -> AMP + Diphosphate + Phenylacetyl Coenzyme A | several | 6.2.1.30 | - | -
Phenylacetyl Coenzyme A:L-Glutamine Alpha-N-Phenylacetyltransferase | L-Glutamine + Phenylacetyl Coenzyme A -> CoA + (2S)-4-Carbamoyl-2-(2-Phenylacetamido)Butanoate | several | 2.3.1.14 | - | -
Glycine-N-Acetyltransferase | Glycine + Phenylacetyl Coenzyme A <-> H+ + CoA + Phenylacetylglycine | several | - | GLYAT | -
Aldehyde:NADP+ Oxidoreductase Phenylalanine Metabolism | H2O + NADP+ + Phenylacetaldehyde <-> 2 H+ + NADPH + Phenylacetate | several | - | ALDH3B1 or ALDH3A1 or ALDH3B2 or ALDH1A3 | -
Hydroxylation of 3- (3-Hydroxyphenyl)Propionate | Oxygen + H+ + NADPH + 3-(3-Hydroxy-Phenyl)Propionate -> H2O + NADP+ + 3-(3-Hydroxy-Phenyl)Propionate Hydroxy Derivative | several | - | - | -
Glucuronidation of 3- (3-Hydroxyphenyl)Propionate Hydroxy Derivative | Uridine-5'-Diphosphate-Glucuronate + 3-(3-Hydroxy-Phenyl)Propionate Hydroxy Derivative -> H+ + Uridine Diphosphate + 3-(3-Hydroxy-Phenyl)Propionate Hydroxy Derivative Glucuronide | several | - | - | -
L-Metanephrine:Oxygen Oxidoreductase (Deaminating) (Flavin-Containing) | H2O + Oxygen + Metanephrine -> Hydrogen Peroxide + 3-Methoxy-4-Hydroxyphenylglycolaldehyde + Methylammonium | several | - | MAOB or MAOA | -
Catechol O-Methyltransferase | S-Adenosyl-L-Methionine + 3,4-Dihydroxymandelate <-> H+ + S-Adenosyl-L-Homocysteine + 3-Methoxy-4-Hydroxymandelate | several | - | COMT or LRTOMT | -
Aldehyde Dehydrogenase [NAD (P)+] | H2O + NAD+ + (4-Hydroxyphenyl)Acetaldehyde -> 2 H+ + NADH + 4-Hydroxyphenylacetate | several | - | ALDH3B1 or ALDH3A1 or ALDH3B2 or ALDH1A3 | -
Thyroxine 5'-Deiodinase | NADP+ + Iodide + 3,3-Diiodo-L-Thyronine <-> NADPH + 3,3,5-Triiodo-L-Thyronine | several | - | DIO3 or DIO2 or DIO1 | -
L-Thyroxine Iodohydrolase (Reducing) | NADP+ + Iodide + 3,3,5-Triiodo-L-Thyronine <-> NADPH + L-Thyroxine | several | - | DIO2 or DIO1 | -
Thyroxine 5'-Deiodinase | NADP+ + Iodide + 3,3-Diiodo-L-Thyronine <-> NADPH + 3,3',5'-Triiodothyronine | several | - | DIO2 or DIO1 | -
Steryl-Sulfatase | H2O + Triiodothyronine Sulfate -> H+ + Sulfate + 3,3',5'-Triiodothyronine | several | - | STS | -
L-Phenylalanine:Oxygen Oxidoreductase (Decarboxylating) | Oxygen + L-Phenylalanine -> H2O + CO2 + 2-Phenylacetamide | several | - | PRDX6 or EPX or PXDN or PXDNL or LPO | -
2-Phenylacetamide Amidohydrolase | H2O + 2-Phenylacetamide -> Ammonium + Phenylacetate | several | - | FAAH2 | -

Subsystem: Phenylalanine metabolism